Nucleotides in an organism or community that the file does not name
Subsystem of SRR9221957.asm1 (Gibbons-Lab/2021_microbiome_course_data), a genome-scale metabolic model of an organism or community that the file does not name. It holds 5 reactions and 2 genes.
The model file names no subsystems; reactions are grouped by the subsystem or pathway that their identifiers have in BiGG, VMH, KEGG or MetaCyc, so a group may be only a fragment of its pathway.

- DAMP + DATP <=> 2 DADP in the cytosol. Adenylate kinase (d form), encoded by k79_91_53.
- ADPglucose + H2O => AMP + D-Glucose 1-phosphate + 2 H+ in the cytosol. ADPglucose diphosphatase (EC 3.6.1.13, 3.6.1.21, 3.6.1.9), encoded by k79_14_44.
- CMP + CTP <=> 2 CDP in the cytosol. Adenylate kinase, encoded by k79_91_53.
- CTP + DCMP <=> CDP + DCDP in the cytosol. Adenylate kinase, encoded by k79_91_53.
- ATP + H+ + Sulfate => Adenosine 5'-phosphosulfate + Diphosphate in the cytosol. Sulfate adenylyltransferase (EC 2.7.7.4), no gene assigned.